AGORA2 Rhizobium leguminosarum bv viciae WSM1481: Drug metabolism
Organism: Rhizobium leguminosarum bv viciae WSM1481
10 reactions and 5 genes.

1. Glycerone Phosphate Phosphohydrolase (Fostamatinib), periplasmatic
   O2 [periplasm] + R788 (Fostamatinib) [periplasm] → CO2 [periplasm] + H+ [cytosol] + phosphate [cytosol] + R406 [periplasm]

2. Chloramphenicol Microbiota nitroreduction
   Chloramphenicol + H+ + NADPH ⇌ H2O + NADP+ + Nitrosochloramphenicol  (cytosol)
   Genes: 935554.3.5589.peg

3. Clonazepam Microbiota nitroreduction
   Clonazepam + 3 H+ + 3 NADPH ⇌ 7-Aminoclonazepam + 2 H2O + 3 NADP+  (cytosol)
   Genes: 935554.3.5589.peg

4. Cytidine Deaminase (Gemcitabine)
   Gemcitabine + H2O + H+ → 2,2-Difluorodeoxyuridine + Ammonium  (cytosol)
   Genes: 935554.3.2984.peg

5. Cytosine Deaminase (5-Fluorocytosine)
   5-Fluorocytosine + H2O + H+ → 5-Fluorouracil + Ammonium  (cytosol)
   Genes: 935554.3.5872.peg or 935554.3.6838.peg

6. 5, 6-Dihydrouracil:NAD+ Oxidoreductase (5-fluorouracil)
   5-Fluorouracil + H+ + NADH → 5,6-Dihydro-5-fluorouracil + NAD+  (cytosol)
   Genes: 935554.3.1682_35.peg

7. B-Galactosidase (Lactulose), Extracellular, periplasmatic
   H2O + Lactulose → D-Fructose + D-Galactose  (periplasm)

8. H+/K+ Gastric/Non-Gastric P-ATPase And ABC ATPase, periplasmatic, EC 3.6.3.10, 3.6.3.12
   ATP [cytosol] + H2O [cytosol] + potassium [periplasm] → ADP [cytosol] + H+ [periplasm] + potassium [cytosol] + phosphate [cytosol]

9. Nitrazepam Microbiota nitroreduction
   3 H+ + 3 NADPH + Nitrazepam, Benzalin, Neozepam ⇌ 7-Amino Nitrozepam + 2 H2O + 3 NADP+  (cytosol)
   Genes: 935554.3.5589.peg

10. NAD(P) transhydrogenase, periplasmatic, EC 1.6.1.1
   2 H+ [periplasm] + NADH [cytosol] + NADP+ [cytosol] → 2 H+ [cytosol] + NAD+ [cytosol] + NADPH [cytosol]

Genes: 935554.3.1682_35.peg, 935554.3.5589.peg, 935554.3.2984.peg, 935554.3.5872.peg, 935554.3.6838.peg